A KEGG organism pathway
Organism: Pseudomonas chlororaphis subsp. aurantiaca (Prokaryotes > Bacteria > other Gammaproteobacteria > Pseudomonas)
Derived from the reference map by orthology, which does not show that the pathway is active here.

Reaction sequence 1:
(1) L-Methionine => S-Adenosyl-L-methionine. Orthophosphate + Diphosphate + S-Adenosyl-L-methionine <=> ATP + L-Methionine + H2O (R00177, EC 2.5.1.6). Catalysed by S-adenosylmethionine synthetase: JM49_02440.
(2) S-Adenosyl-L-methionine => S-Adenosyl-L-homocysteine. S-Adenosyl-L-methionine + DNA cytosine <=> S-Adenosyl-L-homocysteine + 5-Methylcytosine in DNA (R04858, EC 2.1.1.37). Catalysed by DNA (cytosine-5)-methyltransferase 1: JM49_18230.
(3) S-Adenosyl-L-homocysteine => L-Homocysteine. S-Adenosyl-L-homocysteine + H2O <=> Adenosine + L-Homocysteine (R00192, EC 3.13.2.1). Catalysed by adenosylhomocysteinase: JM49_02385.
(4) L-Serine + L-Homocysteine => L-Cystathionine. L-Serine + L-Homocysteine <=> L-Cystathionine + H2O (R01290, EC 4.2.1.22). Catalysed by cystathionine beta-synthase: JM49_21640.

Reaction sequence 2:
(1) Choline => Betaine aldehyde. Choline + Acceptor <=> Betaine aldehyde + Reduced acceptor (R01025, EC 1.1.99.1). Catalysed by choline dehydrogenase: JM49_02580.
(2) Betaine aldehyde => Betaine. Betaine aldehyde + NAD+ + H2O <=> Betaine + NADH + 2 H+ (R02565, EC 1.2.1.8). Catalysed by betaine-aldehyde dehydrogenase: JM49_02585, JM49_07170. Alternatively: Betaine aldehyde + NADP+ + H2O <=> Betaine + NADPH + 2 H+ (R02566, EC 1.2.1.8). Catalysed by betaine-aldehyde dehydrogenase: JM49_02585, JM49_07170.

Reaction sequence 3 (genes listed for only part of it):
(1) Tetrahydrofolate <=> 5,10-Methylenetetrahydrofolate. 5,10-Methylenetetrahydrofolate + Glycine + H2O <=> Tetrahydrofolate + L-Serine (R00945, EC 2.1.2.1). Catalysed by glycine hydroxymethyltransferase: glyA (JM49_02755), glyA (JM49_04570), glyA (JM49_06190).
(2) 5,10-Methylenetetrahydrofolate <=> 5,10-Methenyltetrahydrofolate. 5,10-Methylenetetrahydrofolate + NADP+ <=> 5,10-Methenyltetrahydrofolate + NADPH (R01220, EC 1.5.1.5). Catalysed by methylenetetrahydrofolate dehydrogenase (NADP+) / methenyltetrahydrofolate cyclohydrolase: JM49_11230.
(3) 5,10-Methenyltetrahydrofolate <=> 10-Formyltetrahydrofolate. 5,10-Methenyltetrahydrofolate + H2O <=> 10-Formyltetrahydrofolate + H+ (R01655, EC 3.5.4.9). Catalysed by methylenetetrahydrofolate dehydrogenase (NADP+) / methenyltetrahydrofolate cyclohydrolase: JM49_11230.
(4) 10-Formyltetrahydrofolate <=> Tetrahydrofolate. Reaction R00943. No gene is listed for this step.

Further reactions:
- L-Cystathionine => L-Cysteine. L-Cystathionine + H2O <=> L-Cysteine + Ammonia + 2-Oxobutanoate (R01001, EC 4.4.1.1). Catalysed by cystathionine gamma-lyase: JM49_21645.
- 5-Methyltetrahydrofolate <=> Tetrahydrofolate. 5-Methyltetrahydrofolate + L-Homocysteine <=> Tetrahydrofolate + L-Methionine (R00946, EC 2.1.1.13). Catalysed by 5-methyltetrahydrofolate--homocysteine methyltransferase: JM49_12315.
- Tetrahydrofolate <=> 5,10-Methylenetetrahydrofolate. [Protein]-S8-aminomethyldihydrolipoyllysine + Tetrahydrofolate <=> Dihydrolipoylprotein + 5,10-Methylenetetrahydrofolate + Ammonia (R04125, EC 2.1.2.10). Catalysed by glycine cleavage system T protein (aminomethyltransferase): JM49_01585, gcvT (JM49_07700).
- 5,10-Methylenetetrahydrofolate <=> Dihydrofolate. dUMP + 5,10-Methylenetetrahydrofolate <=> Dihydrofolate + dTMP (R02101, EC 2.1.1.45). Catalysed by thymidylate synthase: thyA (JM49_01880).
- Dihydrofolate <=> Tetrahydrofolate. Tetrahydrofolate + NAD+ <=> Dihydrofolate + NADH + H+ (R00936, EC 1.5.1.3). Catalysed by dihydrofolate reductase: JM49_01935; dihydromonapterin reductase / dihydrofolate reductase: JM49_25535.
- Dihydrofolate <=> Tetrahydrofolate. Tetrahydrofolate + NADP+ <=> Dihydrofolate + NADPH + H+ (R00939, EC 1.5.1.3). Catalysed by dihydrofolate reductase: JM49_01935; dihydromonapterin reductase / dihydrofolate reductase: JM49_25535.
- 5,10-Methylenetetrahydrofolate => 5-Methyltetrahydrofolate. 5-Methyltetrahydrofolate + NAD+ <=> 5,10-Methylenetetrahydrofolate + NADH + H+ (R07168, EC 1.5.1.54). Catalysed by methylenetetrahydrofolate reductase (NADH): JM49_02380.
- 5,10-Methenyltetrahydrofolate => Folinic acid. Folinic acid <=> 5,10-Methenyltetrahydrofolate + H2O (R02300, EC 2.1.2.10). Catalysed by glycine cleavage system T protein (aminomethyltransferase): JM49_01585, gcvT.
- Folinic acid => 5,10-Methenyltetrahydrofolate. ATP + Folinic acid + H+ <=> ADP + Orthophosphate + 5,10-Methenyltetrahydrofolate (R02301, EC 6.3.3.2). Catalysed by 5-formyltetrahydrofolate cyclo-ligase: JM49_01535.
- 5,10-Methenyltetrahydrofolate => Tetrahydrofolate. 5'-Phosphoribosylglycinamide + 5,10-Methenyltetrahydrofolate + H2O <=> 5'-Phosphoribosyl-N-formylglycinamide + Tetrahydrofolate (R04326, EC 2.1.2.2). Catalysed by phosphoribosylglycinamide formyltransferase 1: JM49_08650.
- 10-Formyltetrahydrofolate => Tetrahydrofolate. 10-Formyltetrahydrofolate + H2O <=> Formate + Tetrahydrofolate (R00944, EC 3.5.1.10). Catalysed by formyltetrahydrofolate deformylase: JM49_02780, JM49_07295.
- 10-Formyltetrahydrofolate <=> Tetrahydrofolate. 10-Formyltetrahydrofolate + 5'-Phosphoribosylglycinamide <=> Tetrahydrofolate + 5'-Phosphoribosyl-N-formylglycinamide (R04325, EC 2.1.2.2). Catalysed by phosphoribosylglycinamide formyltransferase 1: JM49_08650.
- 10-Formyltetrahydrofolate <=> Tetrahydrofolate. 10-Formyltetrahydrofolate + 1-(5'-Phosphoribosyl)-5-amino-4-imidazolecarboxamide <=> Tetrahydrofolate + 1-(5'-Phosphoribosyl)-5-formamido-4-imidazolecarboxamide (R04560, EC 2.1.2.3). Catalysed by phosphoribosylaminoimidazolecarboxamide formyltransferase / IMP cyclohydrolase: purH (JM49_27080).
- Folate => Tetrahydrofolate. Tetrahydrofolate + 2 NAD+ <=> Folate + 2 NADH + 2 H+ (R00937, EC 1.5.1.3). Catalysed by dihydrofolate reductase: JM49_01935.
- Folate => Tetrahydrofolate. Tetrahydrofolate + 2 NADP+ <=> Folate + 2 NADPH + 2 H+ (R00940, EC 1.5.1.3). Catalysed by dihydrofolate reductase: JM49_01935.
- Folate <=> Dihydrofolate. Dihydrofolate + NAD+ <=> Folate + NADH + H+ (R02235, EC 1.5.1.3). Catalysed by dihydrofolate reductase: JM49_01935.
- Folate <=> Dihydrofolate. Dihydrofolate + NADP+ <=> Folate + NADPH + H+ (R02236, EC 1.5.1.3). Catalysed by dihydrofolate reductase: JM49_01935.

Other genes on the map:
- JM49_01610: glycine dehydrogenase [K00281; EC 1.4.4.2]
- JM49_07710: glycine dehydrogenase [K00281; EC 1.4.4.2]
- JM49_00365: dihydrolipoamide dehydrogenase [K00382; EC 1.8.1.4]
- JM49_18440: dihydrolipoamide dehydrogenase [K00382; EC 1.8.1.4]
- JM49_21700: dihydrolipoamide dehydrogenase [K00382; EC 1.8.1.4]
- JM49_01590: glycine cleavage system protein H [K02437]
- JM49_07715: glycine cleavage system protein H [K02437]

Name of this pathway: One carbon pool by folate - Pseudomonas chlororaphis subsp. aurantiaca
KEGG pathway pcp00670
Class: Metabolism > Metabolism of cofactors and vitamins

Modules complete in this genome:
- Tetrahydrofolate biosynthesis, GTP => THF (M00126)
- Methionine degradation (M00035)
- Cysteine biosynthesis, homocysteine + serine => cysteine (M00338)
- Betaine biosynthesis, choline => betaine (M00555)
- Glycine cleavage system (M00621)
